Microbial metabolism in diverse environments - Serratia plymuthica S13 (part 1 of 2)
KEGG pathway sry01120
Organism: Serratia plymuthica S13 (Prokaryotes > Bacteria > Enterobacteria > Serratia)
Derived from the reference map by orthology, which does not show that the pathway is active here.
Class: Pathway map

Pentose phosphate pathway (Pentose phosphate cycle) (module M00004, complete in this genome):
Step 1: beta-D-Glucose 6-phosphate <=> D-Glucono-1,5-lactone 6-phosphate. beta-D-Glucose 6-phosphate + NADP+ <=> D-Glucono-1,5-lactone 6-phosphate + NADPH + H+ (R02736, EC 1.1.1.363, 1.1.1.49). Catalysed by glucose-6-phosphate 1-dehydrogenase: M621_14235. Alternatively: beta-D-Glucose 6-phosphate + NAD+ <=> D-Glucono-1,5-lactone 6-phosphate + NADH + H+ (R10907, EC 1.1.1.363). Catalysed by glucose-6-phosphate 1-dehydrogenase: M621_14235.
Step 2: D-Glucono-1,5-lactone 6-phosphate <=> 6-Phospho-D-gluconate. D-Glucono-1,5-lactone 6-phosphate + H2O <=> 6-Phospho-D-gluconate (R02035, EC 3.1.1.31). Catalysed by 6-phosphogluconolactonase: M621_06585, M621_22795.
Step 3: 6-Phospho-D-gluconate <=> D-Ribulose 5-phosphate. 6-Phospho-D-gluconate + NADP+ <=> D-Ribulose 5-phosphate + CO2 + NADPH + H+ (R01528, EC 1.1.1.44). Catalysed by 6-phosphogluconate dehydrogenase: M621_08225. Alternatively: 6-Phospho-D-gluconate + NAD+ <=> D-Ribulose 5-phosphate + CO2 + NADH + H+ (R10221, EC 1.1.1.343). Catalysed by 6-phosphogluconate dehydrogenase: M621_08225.
Step 4: D-Ribulose 5-phosphate <=> D-Xylulose 5-phosphate (R01529, EC 5.1.3.1). Catalysed by ribulose-phosphate 3-epimerase: M621_16150, M621_23980.
Step 5: From the product of step 3: D-Ribulose 5-phosphate <=> D-Ribose 5-phosphate. D-Ribose 5-phosphate <=> D-Ribulose 5-phosphate (R01056, EC 5.3.1.6). Catalysed by ribose 5-phosphate isomerase A: M621_20855.
Step 6: D-Ribose 5-phosphate + D-Xylulose 5-phosphate <=> Sedoheptulose 7-phosphate + D-Glyceraldehyde 3-phosphate. Sedoheptulose 7-phosphate + D-Glyceraldehyde 3-phosphate <=> D-Ribose 5-phosphate + D-Xylulose 5-phosphate (R01641, EC 2.2.1.1). Catalysed by transketolase: M621_18475, M621_21005.
Step 7: Sedoheptulose 7-phosphate + D-Glyceraldehyde 3-phosphate <=> D-Erythrose 4-phosphate + D-Fructose 6-phosphate (R08575, EC 2.2.1.2). Catalysed by transaldolase: M621_02960, M621_18470.
Step 8: D-Erythrose 4-phosphate + D-Xylulose 5-phosphate <=> D-Fructose 6-phosphate + D-Glyceraldehyde 3-phosphate. D-Fructose 6-phosphate + D-Glyceraldehyde 3-phosphate <=> D-Erythrose 4-phosphate + D-Xylulose 5-phosphate (R01067, EC 2.2.1.1). Catalysed by transketolase: M621_18475, M621_21005.
Step 9: D-Fructose 6-phosphate <=> alpha-D-Glucose 6-phosphate. alpha-D-Glucose 6-phosphate <=> D-Fructose 6-phosphate (R13199, EC 5.3.1.9). Catalysed by glucose-6-phosphate isomerase: pgi (M621_23385).
Step 10: alpha-D-Glucose 6-phosphate <=> beta-D-Glucose 6-phosphate (R02739, EC 5.1.3.15, 5.3.1.9). Catalysed by glucose-6-phosphate 1-epimerase: M621_14025; glucose-6-phosphate isomerase: pgi.

Nicotinate degradation, nicotinate => fumarate (module M00622, complete in this genome):
Step 1: Nicotinate <=> 6-Hydroxynicotinate. Nicotinate + H2O + 2 Ferricytochrome <=> 6-Hydroxynicotinate + 2 Ferrocytochrome + 2 H+ (R09473, EC 1.17.2.1). Catalysed by nicotinate dehydrogenase subunit A: M621_11745; nicotinate dehydrogenase subunit B: M621_11750.
Step 2: 6-Hydroxynicotinate <=> 2,5-Dihydroxypyridine. 6-Hydroxynicotinate + NADH + Oxygen + H+ <=> 2,5-Dihydroxypyridine + NAD+ + CO2 + H2O (R08764, EC 1.14.13.114). Catalysed by 6-hydroxynicotinate 3-monooxygenase: M621_11730.
Step 3: 2,5-Dihydroxypyridine <=> N-Formylmaleamic acid. 2,5-Dihydroxypyridine + Oxygen <=> N-Formylmaleamic acid (R09125, EC 1.13.11.9). Catalysed by 2,5-dihydroxypyridine 5,6-dioxygenase: M621_11735.
Step 4: N-Formylmaleamic acid <=> Maleamate. N-Formylmaleamic acid + H2O <=> Maleamate + Formate (R09126, EC 3.5.1.106). Catalysed by N-formylmaleamate deformylase: M621_11725.
Step 5: Maleamate <=> Maleic acid. Maleic acid + Ammonia <=> Maleamate + H2O (R03540, EC 3.5.1.107). Catalysed by maleamate amidohydrolase: M621_11715.
Step 6: Maleic acid <=> Fumarate (R01087, EC 5.2.1.1). Catalysed by maleate isomerase: M621_11720.

Entner-Doudoroff pathway, glucose-6P => glyceraldehyde-3P + pyruvate (module M00008, complete in this genome):
Step 1: beta-D-Glucose 6-phosphate <=> D-Glucono-1,5-lactone 6-phosphate. Reaction R02736 (M621_14235), as in step 1 of module M00004.
Step 2: D-Glucono-1,5-lactone 6-phosphate <=> 6-Phospho-D-gluconate. Reaction R02035 (M621_06585, M621_22795), as in step 2 of module M00004.
Step 3: 6-Phospho-D-gluconate <=> 2-Dehydro-3-deoxy-6-phospho-D-gluconate. 6-Phospho-D-gluconate <=> 2-Dehydro-3-deoxy-6-phospho-D-gluconate + H2O (R02036, EC 4.2.1.12). Catalysed by phosphogluconate dehydratase: M621_23470.
Step 4: 2-Dehydro-3-deoxy-6-phospho-D-gluconate <=> D-Glyceraldehyde 3-phosphate + Pyruvate (R05605, EC 4.1.2.14). Catalysed by 2-dehydro-3-deoxyphosphogluconate aldolase / (4S)-4-hydroxy-2-oxoglutarate aldolase: M621_14230, M621_23475.

Assimilatory sulfate reduction, sulfate => H2S (module M00176, complete in this genome):
Step 1: Sulfate <=> Adenylyl sulfate. ATP + Sulfate <=> Diphosphate + Adenylyl sulfate (R00529, EC 2.7.7.4). Catalysed by sulfate adenylyltransferase subunit 1: cysN (M621_03580); sulfate adenylyltransferase subunit 2: M621_03575.
Step 2: Adenylyl sulfate <=> 3'-Phosphoadenylyl sulfate. ATP + Adenylyl sulfate <=> ADP + 3'-Phosphoadenylyl sulfate (R00509, EC 2.7.1.25). Catalysed by adenylylsulfate kinase: M621_03585.
Step 3: 3'-Phosphoadenylyl sulfate <=> Sulfite. Thioredoxin + 3'-Phosphoadenylyl sulfate <=> Thioredoxin disulfide + Sulfite + Adenosine 3',5'-bisphosphate (R02021, EC 1.8.4.8). Catalysed by phosphoadenosine phosphosulfate reductase: M621_03560.
Step 4: Sulfite <=> Hydrogen sulfide. Hydrogen sulfide + 3 NADP+ + 3 H2O <=> Sulfite + 3 NADPH + 3 H+ (R00858, EC 1.8.1.2). Catalysed by sulfite reductase (NADPH) flavoprotein alpha-component: cysJ (M621_03550); sulfite reductase (NADPH) hemoprotein beta-component: M621_03555.

Dissimilatory nitrate reduction, nitrate => ammonia (module M00530, complete in this genome):
Step 1: Nitrate => Nitrite. Nitrite + Acceptor + H2O <=> Nitrate + Reduced acceptor (R00798, EC 1.7.99.-). Catalysed by nitrate reductase / nitrite oxidoreductase, alpha subunit: narZ (M621_14755); nitrate reductase / nitrite oxidoreductase, beta subunit: narH (M621_14750); assimilatory nitrate reductase catalytic subunit: M621_14875; nitrate reductase gamma subunit: narI (M621_14740); nitrate reductase (cytochrome): M621_18495; nitrate reductase (cytochrome), electron transfer subunit: napB (M621_18490). Alternatively: Nitrate + Hydroquinone <=> Nitrite + Quinone + H2O (R09497, EC 1.7.5.1). Catalysed by nitrate reductase / nitrite oxidoreductase, alpha subunit: narZ; nitrate reductase / nitrite oxidoreductase, beta subunit: narH; nitrate reductase gamma subunit: narI. Alternatively: 2 Ferrocytochrome + Nitrate <=> 2 Ferricytochrome + Nitrite + H2O (R03071, EC 1.9.6.1). Catalysed by nitrate reductase (cytochrome): M621_18495.
Step 2: Nitrite <=> Ammonia. Ammonia + 3 NAD+ + 2 H2O <=> Nitrite + 3 NADH + 3 H+ (R00787, EC 1.7.1.15). Catalysed by nitrite reductase (NADH) large subunit: M621_23950; nitrite reductase (NADH) small subunit: nirD (M621_23955).

Phosphate acetyltransferase-acetate kinase pathway, acetyl-CoA => acetate (module M00579, complete in this genome):
Step 1: Acetyl-CoA <=> Acetyl phosphate. Acetyl-CoA + Orthophosphate <=> CoA + Acetyl phosphate (R00230, EC 2.3.1.8). Catalysed by phosphate acetyltransferase: M621_17590.
Step 2: Acetyl phosphate <=> Acetate. ATP + Acetate <=> ADP + Acetyl phosphate (R00315, EC 2.7.2.1). Catalysed by acetate kinase: M621_17585.

CAM (Crassulacean acid metabolism), dark (module M00168, complete in this genome):
Step 1: Phosphoenolpyruvate + CO2 <=> Oxaloacetate. Orthophosphate + Oxaloacetate <=> H2O + Phosphoenolpyruvate + CO2 (R00345, EC 4.1.1.31). Catalysed by phosphoenolpyruvate carboxylase: M621_24905.
Step 2: Oxaloacetate <=> (S)-Malate. (S)-Malate + NAD+ <=> Oxaloacetate + NADH + H+ (R00342, EC 1.1.1.37). Catalysed by malate dehydrogenase: M621_01750.

Reductive pentose phosphate cycle (Calvin cycle) (module M00165, partly present):
Step 1: CO2 + D-Ribulose 1,5-bisphosphate <=> 3-Phospho-D-glycerate. Reaction R00024. No gene is listed for this step.
Step 2: 3-Phospho-D-glycerate <=> 3-Phospho-D-glyceroyl phosphate. ATP + 3-Phospho-D-glycerate <=> ADP + 3-Phospho-D-glyceroyl phosphate (R01512, EC 2.7.2.3). Catalysed by phosphoglycerate kinase: M621_20960.
Step 3: 3-Phospho-D-glyceroyl phosphate <=> D-Glyceraldehyde 3-phosphate. D-Glyceraldehyde 3-phosphate + Orthophosphate + NAD+ <=> 3-Phospho-D-glyceroyl phosphate + NADH + H+ (R01061, EC 1.2.1.12). Catalysed by glyceraldehyde 3-phosphate dehydrogenase (phosphorylating): M621_14020, M621_16030.
Step 4: D-Glyceraldehyde 3-phosphate <=> Glycerone phosphate (R01015, EC 5.3.1.1). Catalysed by triosephosphate isomerase (TIM): M621_25025.
Step 5: D-Glyceraldehyde 3-phosphate + Glycerone phosphate <=> D-Fructose 1,6-bisphosphate. D-Fructose 1,6-bisphosphate <=> Glycerone phosphate + D-Glyceraldehyde 3-phosphate (R01068, EC 4.1.2.13). Catalysed by fructose-bisphosphate aldolase, class II: M621_04850, M621_11445, M621_20955; fructose-bisphosphate aldolase, class I: M621_18965.
Step 6: D-Fructose 1,6-bisphosphate <=> D-Fructose 6-phosphate. D-Fructose 1,6-bisphosphate + H2O <=> D-Fructose 6-phosphate + Orthophosphate (R00762, EC 3.1.3.11). Catalysed by fructose-1,6-bisphosphatase II: M621_24995; fructose-1,6-bisphosphatase I: M621_01725.
Step 7: D-Fructose 6-phosphate + D-Glyceraldehyde 3-phosphate <=> D-Erythrose 4-phosphate + D-Xylulose 5-phosphate. Reaction R01067 (M621_18475, M621_21005), as in step 8 of module M00004.
Step 8: D-Erythrose 4-phosphate + Glycerone phosphate <=> Sedoheptulose 1,7-bisphosphate. Sedoheptulose 1,7-bisphosphate <=> Glycerone phosphate + D-Erythrose 4-phosphate (R01829, EC 4.1.2.13). Catalysed by fructose-bisphosphate aldolase, class II: M621_04850, M621_11445, M621_20955; fructose-bisphosphate aldolase, class I: M621_18965.
Step 9: From the product of step 7: D-Erythrose 4-phosphate + D-Fructose 6-phosphate <=> Sedoheptulose 7-phosphate + D-Glyceraldehyde 3-phosphate. Reaction R08575 (M621_02960, M621_18470), as in step 7 of module M00004.
Step 10: From the product of step 8: Sedoheptulose 1,7-bisphosphate <=> Sedoheptulose 7-phosphate. Reaction R01845. No gene is listed for this step.
Step 11: Sedoheptulose 7-phosphate + D-Glyceraldehyde 3-phosphate <=> D-Ribose 5-phosphate + D-Xylulose 5-phosphate. Reaction R01641 (M621_18475, M621_21005), as in step 6 of module M00004.
Step 12: D-Ribose 5-phosphate <=> D-Ribulose 5-phosphate. Reaction R01056 (M621_20855), as in step 5 of module M00004.
Step 13: From the product of step 11: D-Xylulose 5-phosphate <=> D-Ribulose 5-phosphate. Reaction R01529 (M621_16150, M621_23980), as in step 4 of module M00004.
Step 14: D-Ribulose 5-phosphate <=> D-Ribulose 1,5-bisphosphate. ATP + D-Ribulose 5-phosphate <=> ADP + D-Ribulose 1,5-bisphosphate (R01523, EC 2.7.1.19). Catalysed by phosphoribulokinase: M621_23865.

Reductive citrate cycle (Arnon-Buchanan cycle) (module M00173, partly present):
Step 1: Acetyl-CoA <=> Pyruvate. 2 Reduced ferredoxin + Acetyl-CoA + CO2 + 2 H+ <=> 2 Oxidized ferredoxin + Pyruvate + CoA (R01196, EC 1.2.7.1). Catalysed by pyruvate-ferredoxin/flavodoxin oxidoreductase: M621_13420. Alternatively: Pyruvate + CoA + Oxidized flavodoxin <=> Acetyl-CoA + CO2 + Reduced flavodoxin (R10866, EC 1.2.8.1). Catalysed by pyruvate-ferredoxin/flavodoxin oxidoreductase: M621_13420.
Step 2: Pyruvate <=> Phosphoenolpyruvate. ATP + Pyruvate + H2O <=> AMP + Phosphoenolpyruvate + Orthophosphate (R00199, EC 2.7.9.2). Catalysed by pyruvate, water dikinase: M621_10955.
Step 3: Phosphoenolpyruvate <=> Oxaloacetate. Reaction R00345 (M621_24905), as in step 1 of module M00168.
Step 4: Oxaloacetate <=> (S)-Malate. Reaction R00342 (M621_01750), as in step 2 of module M00168.
Step 5: (S)-Malate <=> Fumarate. (S)-Malate <=> Fumarate + H2O (R01082, EC 4.2.1.2). Catalysed by fumarate hydratase, class I: M621_21320; fumarate hydratase, class II: fumC (M621_11530).
Step 6: Fumarate <=> Succinate. Quinone + Succinate <=> Hydroquinone + Fumarate (R02164, EC 1.3.5.1). Catalysed by succinate dehydrogenase flavoprotein subunit: sdhA (M621_06365); succinate dehydrogenase iron-sulfur subunit: sdhB (M621_06370); succinate dehydrogenase cytochrome b subunit: sdhC (M621_06355); succinate dehydrogenase membrane anchor subunit: sdhD (M621_06360); succinate dehydrogenase flavoprotein subunit: M621_01480; succinate dehydrogenase iron-sulfur subunit: M621_01475; succinate dehydrogenase subunit C: M621_01470; succinate dehydrogenase subunit D: M621_01465.
Step 7: Succinate <=> Succinyl-CoA. ATP + Succinate + CoA <=> ADP + Orthophosphate + Succinyl-CoA (R00405, EC 6.2.1.5). Catalysed by succinyl-CoA synthetase alpha subunit: M621_06390; succinyl-CoA synthetase beta subunit: sucC (M621_06385).
Step 8: Succinyl-CoA <=> 2-Oxoglutarate. Reaction R01197. No gene is listed for this step.
Step 9: 2-Oxoglutarate <=> Isocitrate. Isocitrate + NADP+ <=> 2-Oxoglutarate + CO2 + NADPH + H+ (R00267, EC 1.1.1.42). Catalysed by isocitrate dehydrogenase: M621_10220.
Step 10: Isocitrate <=> cis-Aconitate. Isocitrate <=> cis-Aconitate + H2O (R01900, EC 4.2.1.3). Catalysed by aconitate hydratase 2 / 2-methylisocitrate dehydratase: M621_21245; aconitate hydratase A / 2-methylisocitrate dehydratase: M621_13660.
Step 11: cis-Aconitate <=> Citrate. Citrate <=> cis-Aconitate + H2O (R01325, EC 4.2.1.3). Catalysed by aconitate hydratase 2 / 2-methylisocitrate dehydratase: M621_21245; aconitate hydratase A / 2-methylisocitrate dehydratase: M621_13660.
Step 12: Citrate <=> (3S)-Citryl-CoA. Reaction R01322. No gene is listed for this step.
Step 13: (3S)-Citryl-CoA <=> Oxaloacetate + Acetyl-CoA. Reaction R00354. No gene is listed for this step.

Phenylacetate degradation, phenylaxetate => acetyl-CoA/succinyl-CoA (module M00878, partly present):
Step 1: Phenylacetic acid <=> Phenylacetyl-CoA. ATP + Phenylacetic acid + CoA <=> AMP + Diphosphate + Phenylacetyl-CoA (R02539, EC 6.2.1.30). Catalysed by phenylacetate-CoA ligase: M621_15755.
Step 2: Phenylacetyl-CoA <=> 2-(1,2-Epoxy-1,2-dihydrophenyl)acetyl-CoA. Phenylacetyl-CoA + Oxygen + NADPH + H+ <=> 2-(1,2-Epoxy-1,2-dihydrophenyl)acetyl-CoA + H2O + NADP+ (R09838, EC 1.14.13.149). Catalysed by ring-1,2-phenylacetyl-CoA epoxidase subunit PaaA: paaA (M621_15705); ring-1,2-phenylacetyl-CoA epoxidase subunit PaaB: paaB (M621_15710); ring-1,2-phenylacetyl-CoA epoxidase subunit PaaC: M621_15715; ring-1,2-phenylacetyl-CoA epoxidase subunit PaaD: M621_15720; ring-1,2-phenylacetyl-CoA epoxidase subunit PaaE: M621_15725.
Step 3: 2-(1,2-Epoxy-1,2-dihydrophenyl)acetyl-CoA <=> 2-Oxepin-2(3H)-ylideneacetyl-CoA (R09837, EC 5.3.3.18). Catalysed by 2-(1,2-epoxy-1,2-dihydrophenyl)acetyl-CoA isomerase: M621_15735.
Step 4: 2-Oxepin-2(3H)-ylideneacetyl-CoA <=> 3-Oxo-5,6-dehydrosuberyl-CoA semialdehyde. 2-Oxepin-2(3H)-ylideneacetyl-CoA + H2O <=> 3-Oxo-5,6-dehydrosuberyl-CoA semialdehyde (R09836, EC 3.3.2.12). Catalysed by oxepin-CoA hydrolase / 3-oxo-5,6-dehydrosuberyl-CoA semialdehyde dehydrogenase: M621_15700.
Step 5: 3-Oxo-5,6-dehydrosuberyl-CoA semialdehyde <=> 3-Oxo-5,6-dehydrosuberyl-CoA. 3-Oxo-5,6-dehydrosuberyl-CoA semialdehyde + NADP+ + H2O <=> 3-Oxo-5,6-dehydrosuberyl-CoA + NADPH + H+ (R09820, EC 1.2.1.91). Catalysed by oxepin-CoA hydrolase / 3-oxo-5,6-dehydrosuberyl-CoA semialdehyde dehydrogenase: M621_15700.
Step 6: 3-Oxo-5,6-dehydrosuberyl-CoA <=> 5-Carboxy-2-pentenoyl-CoA. 3-Oxo-5,6-dehydrosuberyl-CoA + CoA <=> 5-Carboxy-2-pentenoyl-CoA + Acetyl-CoA (R09839, EC 2.3.1.223). Catalysed by 2-(1,2-epoxy-1,2-dihydrophenyl)acetyl-CoA isomerase: M621_15735.
Step 7: 5-Carboxy-2-pentenoyl-CoA <=> (3S)-3-Hydroxyadipyl-CoA. 5-Carboxy-2-pentenoyl-CoA + H2O <=> (3S)-3-Hydroxyadipyl-CoA (R06942, EC 4.2.1.17). Catalysed by enoyl-CoA hydratase: M621_15730; 3-hydroxyacyl-CoA dehydrogenase / enoyl-CoA hydratase / 3-hydroxybutyryl-CoA epimerase: fadJ (M621_17885); 3-hydroxyacyl-CoA dehydrogenase / enoyl-CoA hydratase / 3-hydroxybutyryl-CoA epimerase / enoyl-CoA isomerase: fadB (M621_01080).
Step 8: (3S)-3-Hydroxyadipyl-CoA <=> 3-Oxoadipyl-CoA. (3S)-3-Hydroxyadipyl-CoA + NAD+ <=> 3-Oxoadipyl-CoA + NADH + H+ (R06941, EC 1.1.1.157, 1.1.1.35). Catalysed by 3-hydroxybutyryl-CoA dehydrogenase: M621_09185, M621_15740, M621_16920; 3-hydroxyacyl-CoA dehydrogenase / enoyl-CoA hydratase / 3-hydroxybutyryl-CoA epimerase: fadJ; 3-hydroxyacyl-CoA dehydrogenase / enoyl-CoA hydratase / 3-hydroxybutyryl-CoA epimerase / enoyl-CoA isomerase: fadB.
Step 9: 3-Oxoadipyl-CoA <=> Succinyl-CoA. Succinyl-CoA + Acetyl-CoA <=> CoA + 3-Oxoadipyl-CoA (R00829, EC 2.3.1.16, 2.3.1.174). Catalysed by acetyl-CoA acyltransferase: fadA (M621_01075), fadI (M621_17890); 3-oxoadipyl-CoA thiolase: M621_15510.

Methylcitrate cycle (module M00982, partly present):
Step 1: Oxaloacetate + Propanoyl-CoA <=> 2-Methylcitrate. Reaction R00931. No gene is listed for this step.
Step 2: 2-Methylcitrate <=> 2-Methyl-trans-aconitate. Reaction R11263. No gene is listed for this step.
Step 3: 2-Methyl-trans-aconitate <=> (Z)-But-2-ene-1,2,3-tricarboxylate. Reaction R11264. No gene is listed for this step.
Step 4: (Z)-But-2-ene-1,2,3-tricarboxylate <=> (2S,3R)-3-Hydroxybutane-1,2,3-tricarboxylate. (2S,3R)-3-Hydroxybutane-1,2,3-tricarboxylate <=> (Z)-But-2-ene-1,2,3-tricarboxylate + H2O (R04425, EC 4.2.1.99). Catalysed by aconitate hydratase 2 / 2-methylisocitrate dehydratase: M621_21245; aconitate hydratase A / 2-methylisocitrate dehydratase: M621_13660.
Step 5: (2S,3R)-3-Hydroxybutane-1,2,3-tricarboxylate <=> Succinate. (2S,3R)-3-Hydroxybutane-1,2,3-tricarboxylate <=> Pyruvate + Succinate (R00409, EC 4.1.3.30). Catalysed by isocitrate/methylisocitrate lyase: M621_23485.
Step 6: Succinate <=> Fumarate. Reaction R02164 (sdhA, sdhB, sdhC, sdhD, M621_01480, M621_01475, M621_01470, M621_01465), as in step 6 of module M00173.
Step 7: Fumarate <=> (S)-Malate. Reaction R01082 (M621_21320, fumC), as in step 5 of module M00173.
Step 8: (S)-Malate <=> Oxaloacetate. Reaction R00342 (M621_01750), as in step 2 of module M00168. Alternatively: (S)-Malate + Quinone <=> Oxaloacetate + Hydroquinone (R00361, EC 1.1.5.4). Catalysed by malate dehydrogenase (quinone): M621_07780.

Homoprotocatechuate degradation, homoprotocatechuate => 2-oxohept-3-enedioate (module M00533, partly present):
Step 1: 3,4-Dihydroxyphenylacetate <=> 2-Hydroxy-5-carboxymethylmuconate semialdehyde. Reaction R03303. No gene is listed for this step.
Step 2: 2-Hydroxy-5-carboxymethylmuconate semialdehyde <=> 5-Carboxymethyl-2-hydroxymuconate. 2-Hydroxy-5-carboxymethylmuconate semialdehyde + NAD+ + H2O <=> 5-Carboxymethyl-2-hydroxymuconate + NADH + H+ (R04418, EC 1.2.1.60). Catalysed by 5-carboxymethyl-2-hydroxymuconic-semialdehyde dehydrogenase: M621_02615.
Step 3: 5-Carboxymethyl-2-hydroxymuconate <=> 5-Carboxy-2-oxohept-3-enedioate (R04379, EC 5.3.3.10). Catalysed by 5-carboxymethyl-2-hydroxymuconate isomerase: M621_02625.
Step 4: 5-Carboxy-2-oxohept-3-enedioate <=> 2-Hydroxyhepta-2,4-dienedioate. 5-Carboxy-2-oxohept-3-enedioate <=> 2-Hydroxyhepta-2,4-dienedioate + CO2 (R04380, EC 4.1.1.68). Catalysed by 5-oxopent-3-ene-1,2,5-tricarboxylate decarboxylase / 2-hydroxyhepta-2,4-diene-1,7-dioate isomerase: M621_02605, M621_02610.
Step 5: 2-Hydroxyhepta-2,4-dienedioate <=> 2-Oxohept-3-enedioate. 2-Oxohept-3-enedioate <=> 2-Hydroxyhepta-2,4-dienedioate (R04134, EC 5.3.3.-). Catalysed by 5-oxopent-3-ene-1,2,5-tricarboxylate decarboxylase / 2-hydroxyhepta-2,4-diene-1,7-dioate isomerase: M621_02605, M621_02610.

Ascorbate degradation, ascorbate => D-xylulose-5P (module M00550, partly present):
Step 1: Ascorbate <=> L-Ascorbate 6-phosphate. Protein N(pi)-phospho-L-histidine + Ascorbate <=> Protein histidine + L-Ascorbate 6-phosphate (R07671, EC 2.7.1.194). Catalysed by ascorbate PTS system EIIA or EIIAB component: M621_11435; ascorbate PTS system EIIB component: M621_11455; ascorbate PTS system EIIC component: M621_11450.
Step 2: L-Ascorbate 6-phosphate <=> 3-Dehydro-L-gulonate 6-phosphate. Reaction R07677. No gene is listed for this step.
Step 3: 3-Dehydro-L-gulonate 6-phosphate <=> L-Xylulose 5-phosphate. 3-Dehydro-L-gulonate 6-phosphate + H+ <=> L-Xylulose 5-phosphate + CO2 (R07125, EC 4.1.1.85). Catalysed by 3-dehydro-L-gulonate-6-phosphate decarboxylase: sgbH (M621_20920).
Step 4: L-Xylulose 5-phosphate <=> L-Ribulose 5-phosphate. L-Ribulose 5-phosphate <=> L-Xylulose 5-phosphate (R03244, EC 5.1.3.22). Catalysed by L-ribulose-5-phosphate 3-epimerase: M621_20925.
Step 5: L-Ribulose 5-phosphate <=> D-Xylulose 5-phosphate (R05850, EC 5.1.3.4). Catalysed by L-ribulose-5-phosphate 4-epimerase: araD (M621_13610), araD (M621_20930).

Galacturonate degradation, bacteria, galacturonate => pyruvate + glyceraldehyde-3P (module M00631, partly present):
Step 1: D-Galacturonate <=> D-Tagaturonate (R01983, EC 5.3.1.12). Catalysed by glucuronate isomerase: M621_22535.
Step 2: D-Tagaturonate <=> D-Altronate. Reaction R02555. No gene is listed for this step.
Step 3: D-Altronate <=> 2-Dehydro-3-deoxy-D-gluconate. D-Altronate <=> 2-Dehydro-3-deoxy-D-gluconate + H2O (R01540, EC 4.2.1.7). Catalysed by altronate hydrolase: M621_22530.
Step 4: 2-Dehydro-3-deoxy-D-gluconate <=> 2-Dehydro-3-deoxy-6-phospho-D-gluconate. ATP + 2-Dehydro-3-deoxy-D-gluconate <=> ADP + 2-Dehydro-3-deoxy-6-phospho-D-gluconate (R01541, EC 2.7.1.45). Catalysed by 2-dehydro-3-deoxygluconokinase: M621_00085, M621_24710.
Step 5: 2-Dehydro-3-deoxy-6-phospho-D-gluconate <=> Pyruvate + D-Glyceraldehyde 3-phosphate. Reaction R05605 (M621_14230, M621_23475), as in step 4 of module M00008.

Ectoine biosynthesis, aspartate => ectoine (module M00033, partly present):
Step 1: L-Aspartate <=> 4-Phospho-L-aspartate. ATP + L-Aspartate <=> ADP + 4-Phospho-L-aspartate (R00480, EC 2.7.2.4). Catalysed by aspartate kinase: M621_23395; bifunctional aspartokinase / homoserine dehydrogenase 1: thrA (M621_02935); bifunctional aspartokinase / homoserine dehydrogenase 2: metL (M621_24925).
Step 2: 4-Phospho-L-aspartate <=> L-Aspartate 4-semialdehyde. L-Aspartate 4-semialdehyde + Orthophosphate + NADP+ <=> 4-Phospho-L-aspartate + NADPH + H+ (R02291, EC 1.2.1.11). Catalysed by aspartate-semialdehyde dehydrogenase: M621_24220.
Step 3: L-Aspartate 4-semialdehyde <=> L-2,4-Diaminobutanoate. L-Glutamate + L-Aspartate 4-semialdehyde <=> 2-Oxoglutarate + L-2,4-Diaminobutanoate (R06977, EC 2.6.1.76). Catalysed by diaminobutyrate-2-oxoglutarate transaminase: M621_12410.
Step 4: L-2,4-Diaminobutanoate <=> N(gamma)-Acetyldiaminobutyrate. Reaction R06978. No gene is listed for this step.
Step 5: N(gamma)-Acetyldiaminobutyrate <=> Ectoine. Reaction R06979. No gene is listed for this step.

Formaldehyde assimilation, ribulose monophosphate pathway (module M00345, partly present):
Step 1: D-Ribulose 5-phosphate + Formaldehyde <=> D-arabino-Hex-3-ulose 6-phosphate. Reaction R05338. No gene is listed for this step.
Step 2: D-arabino-Hex-3-ulose 6-phosphate <=> D-Fructose 6-phosphate (R05339, EC 5.3.1.27). Catalysed by 6-phospho-3-hexuloisomerase: M621_16140.
Step 3: D-Fructose 6-phosphate <=> D-Fructose 1,6-bisphosphate. ATP + D-Fructose 6-phosphate <=> ADP + D-Fructose 1,6-bisphosphate (R00756, EC 2.7.1.11). Catalysed by 6-phosphofructokinase 1: M621_11460, M621_25035.
Step 4: D-Fructose 1,6-bisphosphate <=> D-Glyceraldehyde 3-phosphate. Reaction R01068 (M621_04850, M621_11445, M621_20955, M621_18965), as in step 5 of module M00165.

Further reactions:
  Acetyl-CoA <=> Malonyl-CoA. ATP + Acetyl-CoA + HCO3- <=> ADP + Orthophosphate + Malonyl-CoA (R00742, EC 6.4.1.2). Catalysed by acetyl-CoA carboxylase, biotin carboxylase subunit: M621_23030; acetyl-CoA carboxylase carboxyl transferase subunit alpha: M621_20090; acetyl-CoA carboxylase carboxyl transferase subunit beta: M621_17665; acetyl-CoA carboxylase biotin carboxyl carrier protein: M621_23025.
  3-Hydroxypropionyl-CoA <=> Propenoyl-CoA. 3-Hydroxypropionyl-CoA <=> Propenoyl-CoA + H2O (R03045, EC 4.2.1.17). Catalysed by enoyl-CoA hydratase: M621_15730; 3-hydroxyacyl-CoA dehydrogenase / enoyl-CoA hydratase / 3-hydroxybutyryl-CoA epimerase: fadJ; 3-hydroxyacyl-CoA dehydrogenase / enoyl-CoA hydratase / 3-hydroxybutyryl-CoA epimerase / enoyl-CoA isomerase: fadB.
  Propenoyl-CoA <=> Propanoyl-CoA. Propanoyl-CoA + NADP+ <=> Propenoyl-CoA + NADPH + H+ (R00919, EC 1.3.1.-). Catalysed by acrylyl-CoA reductase (NADPH): M621_23005.
  (S)-Methylmalonyl-CoA <=> (R)-Methylmalonyl-CoA. (R)-Methylmalonyl-CoA <=> (S)-Methylmalonyl-CoA (R02765, EC 5.1.99.1). Catalysed by methylmalonyl-CoA/ethylmalonyl-CoA epimerase: M621_13100.
  Crotonoyl-CoA <=> (S)-3-Hydroxybutanoyl-CoA. (S)-3-Hydroxybutanoyl-CoA <=> Crotonoyl-CoA + H2O (R03026, EC 4.2.1.17). Catalysed by enoyl-CoA hydratase: M621_15730; 3-hydroxyacyl-CoA dehydrogenase / enoyl-CoA hydratase / 3-hydroxybutyryl-CoA epimerase: fadJ; 3-hydroxyacyl-CoA dehydrogenase / enoyl-CoA hydratase / 3-hydroxybutyryl-CoA epimerase / enoyl-CoA isomerase: fadB.
  (S)-3-Hydroxybutanoyl-CoA <=> Acetoacetyl-CoA. (S)-3-Hydroxybutanoyl-CoA + NAD+ <=> Acetoacetyl-CoA + NADH + H+ (R01975, EC 1.1.1.35). Catalysed by 3-hydroxyacyl-CoA dehydrogenase / enoyl-CoA hydratase / 3-hydroxybutyryl-CoA epimerase: fadJ; 3-hydroxyacyl-CoA dehydrogenase / enoyl-CoA hydratase / 3-hydroxybutyryl-CoA epimerase / enoyl-CoA isomerase: fadB.
  Acetoacetyl-CoA <=> Acetyl-CoA. 2 Acetyl-CoA <=> CoA + Acetoacetyl-CoA (R00238, EC 2.3.1.16). Catalysed by acetyl-CoA acyltransferase: fadA, fadI.
  2-Hydroxymuconate <=> gamma-Oxalocrotonate (R03966, EC 5.3.2.6). Catalysed by 4-oxalocrotonate tautomerase: M621_24705.
  Acetaldehyde <=> Acetyl-CoA. Acetaldehyde + CoA + NAD+ <=> Acetyl-CoA + NADH + H+ (R00228, EC 1.2.1.10). Catalysed by acetaldehyde dehydrogenase / alcohol dehydrogenase: M621_13890.
  2-Hydroxy-5-methyl-cis,cis-muconate <=> 2-Oxo-5-methyl-cis-muconate (R05389, EC 5.3.2.6). Catalysed by 4-oxalocrotonate tautomerase: M621_24705.
  (2S)-Ethylmalonyl-CoA <=> (2R)-Ethylmalonyl-CoA (R09979, EC 5.1.99.1). Catalysed by methylmalonyl-CoA/ethylmalonyl-CoA epimerase: M621_13100.
  Oxaloacetate + Acetyl-CoA <=> Citrate. Citrate + CoA <=> Acetyl-CoA + H2O + Oxaloacetate (R00351, EC 2.3.3.1). Catalysed by citrate synthase: gltA (M621_06350).
  Isocitrate <=> Oxalosuccinate. Isocitrate + NADP+ <=> Oxalosuccinate + NADPH + H+ (R01899, EC 1.1.1.42). Catalysed by isocitrate dehydrogenase: M621_10220.
  Oxalosuccinate <=> 2-Oxoglutarate. Oxalosuccinate <=> 2-Oxoglutarate + CO2 (R00268, EC 1.1.1.42). Catalysed by isocitrate dehydrogenase: M621_10220.
  2-Oxoglutarate <=> L-Glutamate. L-Glutamate + NADP+ + H2O <=> 2-Oxoglutarate + Ammonia + NADPH + H+ (R00248, EC 1.4.1.13, 1.4.1.3, 1.4.1.4). Catalysed by glutamate dehydrogenase (NAD(P)+): M621_12665; glutamate dehydrogenase (NADP+): M621_24460; glutamate synthase (NADPH) large chain: gltB (M621_22650); glutamate synthase (NADPH) small chain: M621_22655.
  5-Oxopentanoate <=> Glutarate. 5-Oxopentanoate + NAD+ + H2O <=> Glutarate + NADH + H+ (R02401, EC 1.2.1.20). Catalysed by succinate-semialdehyde dehydrogenase / glutarate-semialdehyde dehydrogenase: M621_06955, M621_13150, gabD (M621_15830), gabD (M621_22470).
  L-Lysine <=> D-Lysine (R00460, EC 5.1.1.10). Catalysed by amino-acid racemase: M621_18070.
  Delta1-Piperideine-2-carboxylate <=> L-Pipecolate. L-Pipecolate + NADP+ <=> Delta1-Piperideine-2-carboxylate + NADPH + H+ (R02203, EC 1.5.1.21). Catalysed by delta1-piperideine-2-carboxylate reductase: M621_09200.
  2-Oxoadipate <=> (R)-2-Hydroxyglutarate. 2-Oxoadipate + Oxygen <=> (R)-2-Hydroxyglutarate + CO2 (R13011, EC 1.13.11.93). Catalysed by 2-oxoadipate dioxygenase/decarboxylase: M621_08765.
  (R)-2-Hydroxyglutarate <=> 2-Oxoglutarate (R13036, EC 1.1.-.-). Catalysed by (R)-2-hydroxyglutarate dehydrogenase: M621_10965.
  Glycine <=> L-Serine. 5,10-Methylenetetrahydrofolate + Glycine + H2O <=> Tetrahydrofolate + L-Serine (R00945, EC 2.1.2.1). Catalysed by glycine hydroxymethyltransferase: M621_19305.
  Hydroxypyruvate <=> D-Glycerate. D-Glycerate + NAD+ <=> Hydroxypyruvate + NADH + H+ (R01388, EC 1.1.1.81). Catalysed by glyoxylate/hydroxypyruvate/2-ketogluconate reductase: M621_00075; glyoxylate/hydroxypyruvate reductase: M621_09740.
  D-Glycerate <=> 2-Phospho-D-glycerate. D-Glycerate + ATP <=> 2-Phospho-D-glycerate + ADP (R08572, EC 2.7.1.165). Catalysed by glycerate 2-kinase: M621_03475, M621_05520.
  2-Phospho-D-glycerate <=> Phosphoenolpyruvate. 2-Phospho-D-glycerate <=> Phosphoenolpyruvate + H2O (R00658, EC 4.2.1.11). Catalysed by enolase 1/2/3: eno (M621_03500).
  trans-Cinnamate <=> cis-3-(3-Carboxyethenyl)-3,5-cyclohexadiene-1,2-diol. trans-Cinnamate + Oxygen + NADH + H+ <=> cis-3-(3-Carboxyethenyl)-3,5-cyclohexadiene-1,2-diol + NAD+ (R06783, EC 1.14.12.19). Catalysed by 3-phenylpropionate/trans-cinnamate dioxygenase ferredoxin reductase component: M621_21050.
  2-Hydroxy-6-ketononatrienedioate <=> 2-Hydroxy-2,4-pentadienoate. 2-Hydroxy-6-ketononatrienedioate + H2O <=> 2-Hydroxy-2,4-pentadienoate + Fumarate (R06789, EC 3.7.1.14). Catalysed by 2-hydroxy-6-oxonona-2,4-dienedioate hydrolase: M621_09840.
  Acetate <=> Acetyl-CoA. ATP + Acetate + CoA <=> AMP + Diphosphate + Acetyl-CoA (R00235, EC 6.2.1.1). Catalysed by acetyl-CoA synthetase: M621_01335.
  CO2 <=> Formate. CO2 + Hydrogen <=> Formate (R12754, EC 1.17.98.5). Catalysed by formate dehydrogenase (hydrogenase) / hydrogen-dependent carbon dioxide reductase: M621_21955.
  10-Formyltetrahydrofolate <=> 5,10-Methenyltetrahydrofolate. 5,10-Methenyltetrahydrofolate + H2O <=> 10-Formyltetrahydrofolate + H+ (R01655, EC 3.5.4.9). Catalysed by methylenetetrahydrofolate dehydrogenase (NADP+) / methenyltetrahydrofolate cyclohydrolase: M621_05640.
  5,10-Methenyltetrahydrofolate <=> 5,10-Methylenetetrahydrofolate. 5,10-Methylenetetrahydrofolate + NADP+ <=> 5,10-Methenyltetrahydrofolate + NADPH (R01220, EC 1.5.1.5). Catalysed by methylenetetrahydrofolate dehydrogenase (NADP+) / methenyltetrahydrofolate cyclohydrolase: M621_05640.
  5,10-Methylenetetrahydrofolate <=> 5-Methyltetrahydrofolate. 5-Methyltetrahydrofolate + NAD+ <=> 5,10-Methylenetetrahydrofolate + NADH + H+ (R07168, EC 1.5.1.54). Catalysed by methylenetetrahydrofolate reductase (NADH): metF (M621_24920).
  L-Lysine <=> Cadaverine. L-Lysine <=> Cadaverine + CO2 (R00462, EC 4.1.1.18). Catalysed by lysine decarboxylase: M621_20085.
  5-Aminopentanal <=> 5-Aminopentanoate. 5-Aminopentanal + NAD+ + H2O <=> 5-Aminopentanoate + NADH + H+ (R12215, EC 1.2.1.19). Catalysed by aminobutyraldehyde dehydrogenase: M621_19325, M621_19350.
  (2R)-O-Phospho-3-sulfolactate <=> (2R)-3-Sulfolactate. (2R)-O-Phospho-3-sulfolactate + H2O <=> (2R)-3-Sulfolactate + Orthophosphate (R05789, EC 3.1.3.71). Catalysed by 2-phosphosulfolactate phosphatase: M621_11845.
  (2R)-3-Sulfolactate <=> 3-Sulfopyruvate. (2R)-3-Sulfolactate + NAD+ <=> 3-Sulfopyruvate + NADH + H+ (R07136, EC 1.1.1.37). Catalysed by malate dehydrogenase: M621_01750.
  3-Oxopropanoate <=> Acetyl-CoA. 3-Oxopropanoate + CoA + NAD+ <=> Acetyl-CoA + CO2 + NADH + H+ (R00705, EC 1.2.1.18, 1.2.1.27). Catalysed by malonate-semialdehyde dehydrogenase (acetylating) / methylmalonate-semialdehyde dehydrogenase: M621_02515, M621_24300.
  3-Oxopropanoate <=> Acetyl-CoA. 3-Oxopropanoate + CoA + NADP+ <=> Acetyl-CoA + CO2 + NADPH + H+ (R00706, EC 1.2.1.18). Catalysed by malonate-semialdehyde dehydrogenase (acetylating) / methylmalonate-semialdehyde dehydrogenase: M621_02515, M621_24300.
  Oxaloacetate <=> Phosphoenolpyruvate. ATP + Oxaloacetate <=> ADP + Phosphoenolpyruvate + CO2 (R00341, EC 4.1.1.49). Catalysed by phosphoenolpyruvate carboxykinase (ATP): M621_10550, M621_24065.
  (S)-Malate <=> Pyruvate + CO2. (S)-Malate + NADP+ <=> Pyruvate + CO2 + NADPH + H+ (R00216, EC 1.1.1.40). Catalysed by malate dehydrogenase (oxaloacetate-decarboxylating)(NADP+): M621_18425.
  2-Oxo-2,3-dihydrofuran-5-acetate <=> 3-Oxoadipate. 2-Oxo-2,3-dihydrofuran-5-acetate + H2O <=> 3-Oxoadipate (R02991, EC 3.1.1.24). Catalysed by 3-oxoadipate enol-lactonase: M621_09900, M621_15515.
  Acetaldehyde <=> Acetate. Acetaldehyde + NADP+ + H2O <=> Acetate + NADPH + H+ (R00711, EC 1.2.1.-). Catalysed by aldehyde dehydrogenase: M621_12325.
  Glycolate <=> Glyoxylate. Glycolate + NADP+ <=> Glyoxylate + NADPH + H+ (R00465, EC 1.1.1.79). Catalysed by glyoxylate/hydroxypyruvate/2-ketogluconate reductase: M621_00075; glyoxylate/hydroxypyruvate reductase: M621_09740.
  Succinate + 2-Hydroxy-2,4-pentadienoate <=> 2-Hydroxy-6-oxonona-2,4-diene-1,9-dioate. 2-Hydroxy-2,4-pentadienoate + Succinate <=> 2-Hydroxy-6-oxonona-2,4-diene-1,9-dioate + H2O (R02603, EC 3.7.1.14). Catalysed by 2-hydroxy-6-oxonona-2,4-dienedioate hydrolase: M621_09840.
  (S)-Malate <=> Glyoxylate. (S)-Malate + CoA <=> Acetyl-CoA + H2O + Glyoxylate (R00472, EC 2.3.3.9). Catalysed by malate synthase: M621_23490.
  Pyruvate <=> Phosphoenolpyruvate. ATP + Pyruvate <=> ADP + Phosphoenolpyruvate (R00200, EC 2.7.1.40). Catalysed by pyruvate kinase: M621_11020, M621_14245.
  3-Phosphonopyruvate <=> Phosphonoacetaldehyde. 3-Phosphonopyruvate <=> Phosphonoacetaldehyde + CO2 (R04053, EC 4.1.1.82). Catalysed by phosphonopyruvate decarboxylase: M621_16410.
  Pyruvate <=> Acetyl-CoA. Pyruvate + CoA + NAD+ <=> Acetyl-CoA + CO2 + NADH + H+ (R00209, EC 1.2.1.104). Catalysed by pyruvate dehydrogenase E1 component: aceE (M621_12535), aceE (M621_21265); dihydrolipoyl dehydrogenase: M621_16795, M621_21255, M621_24875; pyruvate dehydrogenase E2 component (dihydrolipoyllysine-residue acetyltransferase): aceF (M621_12530), M621_16800, aceF (M621_21260).
  Pyruvate <=> Acetyl-CoA. Acetyl-CoA + Formate <=> CoA + Pyruvate (R00212, EC 2.3.1.54). Catalysed by formate C-acetyltransferase: M621_08690.
  Pyruvate + Succinate semialdehyde <=> 2,4-Dihydroxyhept-2-enedioate. Succinate semialdehyde + Pyruvate <=> 2,4-Dihydroxyhept-2-enedioate (R01647, EC 4.1.2.52). Catalysed by 4-hydroxy-2-oxoheptanedioate aldolase: M621_02635.
  Succinate semialdehyde <=> Succinate. Succinate semialdehyde + NAD+ + H2O <=> Succinate + NADH + H+ (R00713, EC 1.2.1.16). Catalysed by succinate-semialdehyde dehydrogenase / glutarate-semialdehyde dehydrogenase: M621_06955, M621_13150, gabD.
  Succinate semialdehyde <=> Succinate. Succinate semialdehyde + NADP+ + H2O <=> Succinate + NADPH + H+ (R00714, EC 1.2.1.16, 1.2.1.79). Catalysed by succinate-semialdehyde dehydrogenase / glutarate-semialdehyde dehydrogenase: M621_06955, M621_13150, gabD.
  (S)-3-Hydroxybutanoyl-CoA <=> Acetoacetyl-CoA. (S)-3-Hydroxybutanoyl-CoA + NADP+ <=> Acetoacetyl-CoA + NADPH + H+ (R01976, EC 1.1.1.157). Catalysed by 3-hydroxybutyryl-CoA dehydrogenase: M621_09185, M621_15740, M621_16920.
  L-Glutamate <=> L-Glutamine. 2 L-Glutamate + NADP+ <=> L-Glutamine + 2-Oxoglutarate + NADPH + H+ (R00114, EC 1.4.1.13). Catalysed by glutamate synthase (NADPH) large chain: gltB; glutamate synthase (NADPH) small chain: M621_22655.
  L-Glutamate <=> 2-Oxoglutarate. L-Glutamate + NAD+ + H2O <=> 2-Oxoglutarate + Ammonia + NADH + H+ (R00243, EC 1.4.1.3). Catalysed by glutamate dehydrogenase (NAD(P)+): M621_12665.
  2-Oxoglutarate <=> Succinyl-CoA. 2-Oxoglutarate + CoA + NAD+ <=> Succinyl-CoA + CO2 + NADH + H+ (R08549, EC 1.2.1.105). Catalysed by 2-oxoglutarate dehydrogenase E1 component: M621_06375; dihydrolipoyl dehydrogenase: M621_16795, M621_21255, M621_24875; 2-oxoglutarate dehydrogenase E2 component (dihydrolipoamide succinyltransferase): M621_06380.
